Fructose and mannose metabolism in Shigella dysenteriae 155 74
Subsystem of AGORA2 Shigella dysenteriae 155 74, a genome-scale metabolic model of Shigella dysenteriae 155 74, version 2.01. It holds 16 reactions and 16 genes.

1. D-Fructose 1-Phosphate D-Glyceraldehyde-3-Phosphate-Lyase (FBA2), EC 4.1.2.13
   D-Fructose 1-phosphate <-> Dihydroxyacetone phosphate + D-Glyceraldehyde  (cytosol)
   Genes: SD15574_RS08265

2. L-fuculose 1-phosphate aldolase (FCLPA), EC 4.1.2.17
   L-Fuculose 1-phosphate <-> Dihydroxyacetone phosphate + (S)-lactaldehyde  (cytosol)
   Genes: SD15574_RS09570

3. Rhamnulose-1-phosphate aldolase (RMPA), EC 4.1.2.19
   L-Rhamnulose 1-phosphate <-> Dihydroxyacetone phosphate + (S)-lactaldehyde  (cytosol)
   Genes: SD15574_RS03770

4. L-fucose isomerase (FCI), EC 5.3.1.25
   L-fucose <-> L-fuculose  (cytosol)
   Genes: SD15574_RS09560

5. Mannose-1-Phosphate Guanylyltransferase (GDP) (MAN1PT2), EC 2.7.7.22
   GDP + H+ + D-Mannose 1-phosphate -> GDP-alpha-D-mannose(2-) + phosphate  (cytosol)
   Genes: SD15574_RS13105

6. GDP-D-Mannose Dehydratase (GMAND), EC 4.2.1.47
   GDP-alpha-D-mannose(2-) -> GDP-4-dehydro-6-deoxy-alpha-D-mannose(2-) + H2O  (cytosol)
   Genes: SD15574_RS13115

7. GDP-L-Fucose Synthase (GFUCS), EC 1.1.1.271
   GDP-4-dehydro-6-deoxy-alpha-D-mannose(2-) + H+ + NADPH -> GDP-L-fucose(2-) + NADP+  (cytosol)
   Genes: SD15574_RS13110

8. Alpha-galactosidase (EC 3.2.1.22) (MANA4)
   H2O + mannotriose (beta-1,4) <-> D-Galactose + Melibiose  (cytosol)
   Genes: SD15574_RS02240

9. Phosphomannomutase (PMANM), EC 5.4.2.8
   D-Mannose 1-phosphate <-> D-Mannose 6-phosphate  (cytosol)
   Genes: SD15574_RS13100

10. Mannose-6-Phosphate Isomerase (MAN6PI), EC 5.3.1.8
   D-Mannose 6-phosphate <-> D-Fructose 6-phosphate  (cytosol)
   Genes: SD15574_RS13105 or SD15574_RS20505

11. sorbitol-6-phosphate dehydrogenase (SBTPD), EC 1.1.1.140
   NAD+ + D-Sorbitol 6-phosphate <-> D-Fructose 6-phosphate + H+ + NADH  (cytosol)
   Genes: SD15574_RS01745 or SD15574_RS09240

12. L-rhamnose isomerase (RMI), EC 5.3.1.14
   L-Rhamnose <-> L-Rhamnulose  (cytosol)
   Genes: SD15574_RS03775

13. rhamnulokinase (RMK), EC 2.7.1.5
   ATP + L-Rhamnulose -> ADP + H+ + L-Rhamnulose 1-phosphate  (cytosol)
   Genes: SD15574_RS03780

14. L-sorbose 1-phosphate reductase (SRBL1PR), EC 1.1.1.-
   NADPH + L-Sorbose 1-phosphate <-> NADP+ + D-Sorbitol 6-phosphate  (cytosol)
   Genes: SD15574_RS01720

15. xylose isomerase (XYLI2), EC 5.3.1.5
   D-glucose <-> D-Fructose  (cytosol)
   Genes: SD15574_RS02755

16. Hexokinase (D-Fructose:ATP) (HEX7), EC 2.7.1.1, 2.7.1.4
   ATP + D-Fructose -> ADP + D-Fructose 6-phosphate + H+  (cytosol)